Cardiolipin Biosynthesis CL(20:3(11Z,14Z,17Z)/20:3(11Z,14Z,17Z)/22:5(4Z,7Z,10Z,13Z,16Z)/20:4(5Z,8Z,11Z,14Z)) (SMP0248740)

Organism: Homo sapiens
Category: Metabolite Pathway / Metabolic

Summary:
Cardiolipin (CL) is an important component of the inner mitochondrial membrane where it constitutes about 20% of the total lipid composition. It is essential for the optimal function of numerous enzymes that are involved in mitochondrial energy metabolism (Wikipedia). Cardiolipin biosynthesis occurs mainly in the mitochondria, but there also exists an alternative synthesis route for CDP-diacylglycerol that takes place in the endoplasmic reticulum. This second route may supplement this pathway. All membrane-localized enzymes are coloured dark green in the image. First, dihydroxyacetone phosphate (or glycerone phosphate) from glycolysis is used by the cytosolic enzyme glycerol-3-phosphate dehydrogenase [NAD(+)] to synthesize sn-glycerol 3-phosphate. Second, the mitochondrial outer membrane enzyme glycerol-3-phosphate acyltransferase esterifies an acyl-group to the sn-1 position of sn-glycerol 3-phosphate to form 1-acyl-sn-glycerol 3-phosphate (lysophosphatidic acid or LPA). Third, the enzyme 1-acyl-sn-glycerol-3-phosphate acyltransferase converts LPA into phosphatidic acid (PA or 1,2-diacyl-sn-glycerol 3-phosphate) by esterifying an acyl-group to the sn-2 position of the glycerol backbone. PA is then transferred to the inner mitochondrial membrane to continue cardiolipin synthesis. Fourth, magnesium-dependent phosphatidate cytidylyltransferase catalyzes the conversion of PA into CDP-diacylglycerol. Fifth, CDP-diacylglycerol--glycerol-3-phosphate 3-phosphatidyltransferase synthesizes phosphatidylglycerophosphate (PGP). Sixth, phosphatidylglycerophosphatase and protein-tyrosine phosphatase dephosphorylates PGP to form phosphatidylglycerol (PG). Last, cardiolipin synthase catalyzes the synthesis of cardiolipin by transferring a phosphatidyl group from a second CDP-diacylglycerol to PG. It requires a divalent metal cation cofactor.

Proteins:
Glycerol-3-phosphate dehydrogenase [NAD(+)], cytoplasmic (GPD1, P21695); 1-Acyl-sn-glycerol-3-phosphate acyltransferase epsilon (AGPAT5, Q9NUQ2); Phosphatidate cytidylyltransferase 2 (CDS2, O95674); CDP-diacylglycerol--glycerol-3-phosphate 3-phosphatidyltransferase, mitochondrial (PGS1, Q32NB8); Phosphatidylglycerophosphatase and protein-tyrosine phosphatase 1 (PTPMT1, Q8WUK0); Cardiolipin synthase (CRLS1, Q9UJA2); Glycerol-3-phosphate acyltransferase

Genes in the diagram:
GPAM

Metabolites:
CDP-DG(22:5(4Z,7Z,10Z,13Z,16Z)/20:4(5Z,8Z,11Z,14Z)); Coenzyme A; Cytidine monophosphate; Cytidine triphosphate; Dihydroxyacetone phosphate; Eicosatrienoyl-CoA; Glycerol 3-phosphate; Hydrogen Ion; NAD; NADH; PG(16:0/16:0); Phosphate; Pyrophosphate; Water

Reactions among these elements:
1. Dihydroxyacetone phosphate + NADH => Glycerol 3-phosphate + NAD; catalysed by Glycerol-3-phosphate dehydrogenase [NAD(+)], cytoplasmic (GPD1)

References:
PMID 16678169, PMID 21173190, PMID 22409430, PMID 16460752, PMID 24549054, PMID 7772607, PMID 14702039, PMID 17974005